One subsystem of AGORA2 Escherichia coli DEC4F, a genome-scale metabolic model of Escherichia coli DEC4F, version 2.01: 4 reactions and 6 genes.

1. Adenine Phosphoribosyltransferase, EC 2.4.2.7, 2.4.2.8
   Adenine + 5-Phospho-alpha-D-ribose 1-diphosphate → AMP + Diphosphate  (cytosol)
   Genes: BC56_RS22965 or WP_001301904.1

2. Guanine Phosphoribosyltransferase, EC 2.4.2.22, 2.4.2.7, 2.4.2.8
   Guanine + 5-Phospho-alpha-D-ribose 1-diphosphate → GMP + Diphosphate  (cytosol)
   Genes: BC56_RS01120 or BC56_RS24110

3. Hypoxanthine Phosphoribosyltransferase (Hypoxanthine), EC 2.4.2.8
   Hypoxanthine + 5-Phospho-alpha-D-ribose 1-diphosphate → IMP + Diphosphate  (cytosol)
   Genes: BC56_RS01120

4. uracil phosphoribosyltransferase, EC 2.4.2.9
   5-Phospho-alpha-D-ribose 1-diphosphate + uracil → Diphosphate + UMP  (cytosol)
   Genes: unknown gene and (BC56_RS10510 or WP_001295473.1)

Genes: BC56_RS22965, WP_001301904.1, BC56_RS01120, BC56_RS24110, BC56_RS10510, WP_001295473.1

Subsystem: Nucleotide salvage pathway